One subsystem of SRR9205944.asm1 (Gibbons-Lab/2021_microbiome_course_data), a genome-scale metabolic model of an organism or community that the file does not name: 40 reactions and 7 genes.
The model file names no subsystems; reactions are grouped by the subsystem or pathway that their identifiers have in BiGG, VMH, KEGG or MetaCyc, so a group may be only a fragment of its pathway.

reaction | equation | compartment | EC | gene rule | PMID
1,4-alpha-D-glucan transport via diffusion (extracellular to periplasm) irreversible | 1,4-alpha-D-glucan [extracellular space] -> 1,4-alpha-D-glucan [periplasm] | several | 2.4.1.161 | - | -
2 5 diketo D gluconate transport via diffusion  extracellular to periplasm | 2,5-diketo-D-gluconate [extracellular space] <-> 2,5-diketo-D-gluconate [periplasm] | several | - | - | -
Ketogluconate transport via diffusion  extracellular to periplasm | 2-Dehydro-D-gluconate [extracellular space] <-> 2-Dehydro-D-gluconate [periplasm] | several | - | - | -
4 Oxopentanoate transport via diffusion | 4 Oxopentanoate [extracellular space] <-> 4 Oxopentanoate [periplasm] | several | - | - | -
Ampicilin transport  extracellular | Ampicillin [extracellular space] <-> Ampicillin [periplasm] | several | - | - | -
L Carnosine transport via diffusion  extracellular to periplasm | L-Carnosine [extracellular space] <-> L-Carnosine [periplasm] | several | - | - | -
Chloramphenicol transport via TolC system | Chloramphenicol [periplasm] + H+ [periplasm] -> Chloramphenicol [extracellular space] + H+ [cytosol] | several | - | k141_41_323 or (k141_118_76 and k141_22_23) or (k141_118_76 and k141_22_23 and k141_22_24) | -
Co transport via diffusion (extracellular to periplasm) | Carbon monoxide [extracellular space] <-> Carbon monoxide [periplasm] | several | - | none (spontaneous) | -
Doxorubicin transport via TolC system | Doxorubicin [periplasm] + H+ [periplasm] -> Doxorubicin [extracellular space] + H+ [cytosol] | several | - | k141_118_76 and k141_22_23 | -
Ferric-dicitrate transport via ton system (extracellular) | Fe(III)dicitrate [extracellular space] + H+ [periplasm] -> Fe(III)dicitrate [periplasm] + H+ [cytosol] | several | - | k141_17_11 | -
Fe-enterobactin transport via ton system (extracellular) | Fe-enterobactin [extracellular space] + H+ [periplasm] -> Fe-enterobactin [periplasm] + H+ [cytosol] | several | - | k141_17_18 | -
Fusidic acid transport via TolC system | Fusidic acid [periplasm] + H+ [periplasm] -> Fusidic acid [extracellular space] + H+ [cytosol] | several | - | k141_118_76 and k141_22_23 | -
Bicarbonate transport via diffusion (extracellular to periplasm) | Bicarbonate [extracellular space] <-> Bicarbonate [periplasm] | several | - | - | -
Heptanoate transport via diffusion  extracellular to periplasm | Heptanoate [extracellular space] -> Heptanoate [periplasm] | several | - | - | -
MaltoseMaltotriose transport via diffusion (extracellular to periplasm) irreversible | Maltose [extracellular space] -> Maltose [periplasm] | several | - | - | -
M xylene  outer membrane porin transport | M-Xylene [extracellular space] <-> M-Xylene [periplasm] | several | - | - | -
Nitrogen exchange, diffusion (extra-organism to periplasm) | Nitrogen [extracellular space] <-> Nitrogen [periplasm] | several | - | - | -
1  Phenyldecanoic acid transport via diffusion  extracellular to periplasm | 10 Phenyldecanoic acid [extracellular space] -> 10 Phenyldecanoic acid [periplasm] | several | - | - | -
7 Phenylheptanoic acid transport via diffusion  extracellular to periplasm | 7 Phenylheptanoic acid [extracellular space] -> 7 Phenylheptanoic acid [periplasm] | several | - | - | -
6 Phenylhexanoic transport via diffusion  extracellular to periplasm | 6 Phenylhexanoic acid [extracellular space] -> 6 Phenylhexanoic acid [periplasm] | several | - | - | -
9 Phenylnonanoic acid transport via diffusion  extracellular to periplasm | 9 Phenylnonanoic acid [extracellular space] -> 9 Phenylnonanoic acid [periplasm] | several | - | - | -
8 Phenyloctanoic acid transport via diffusion  extracellular to periplasm | 8 Phenyloctanoic acid [extracellular space] -> 8 Phenyloctanoic acid [periplasm] | several | - | - | -
5 Phenylvaleric acid transport via diffusion  extracellular to periplasm | 5 phenylvaleric acid [extracellular space] -> 5 phenylvaleric acid [periplasm] | several | - | - | -
Pentanoate transport via diffusion (extracellular to periplasm) | Pentanoate [extracellular space] <-> Pentanoate [periplasm] | several | - | - | -
P xylene  outer membrane porin transport | P-methyltoluene [extracellular space] <-> P-methyltoluene [periplasm] | several | - | - | -
R 3 Hydroxyphenyl acid transport diffusion C100  extracellularperiplasm | 3 Hydroxy 10 phenyldecanoic acid [periplasm] <-> 3 Hydroxy 10 phenyldecanoic acid [extracellular space] | several | - | - | -
R 3 Hydroxyphenyl acid transport diffusion C50  extracellularperiplasm | 3 Hydroxy 5 phenylpentanoic acic [periplasm] <-> 3 Hydroxy 5 phenylpentanoic acic [extracellular space] | several | - | - | -
R 3 Hydroxyphenyl acid transport diffusion C60  extracellularperiplasm | 3 Hydroxy 6 phenylhexanoic acid [periplasm] <-> 3 Hydroxy 6 phenylhexanoic acid [extracellular space] | several | - | - | -
R 3 Hydroxyphenyl acid transport diffusion C70  extracellularperiplasm | 3 Hydroxy 7 phenylheptanoic acid [periplasm] <-> 3 Hydroxy 7 phenylheptanoic acid [extracellular space] | several | - | - | -
R 3 Hydroxyphenyl acid transport diffusion C80  extracellularperiplasm | 3 Hydroxy 8 phenyloctanoic acid [periplasm] <-> 3 Hydroxy 8 phenyloctanoic acid [extracellular space] | several | - | - | -
R 3 Hydroxyphenyl acid transport diffusion C90  extracellularperiplasm | 3 Hydroxy 9 phenylnonanoic acid [periplasm] <-> 3 Hydroxy 9 phenylnonanoic acid [extracellular space] | several | - | - | -
Salmochelin S4 Fe III transport via ton system extracellular | H+ [periplasm] + Salmochelin-S4-Fe-III [extracellular space] -> H+ [cytosol] + Salmochelin-S4-Fe-III [periplasm] | several | - | k141_17_11 | -
Siroheme ton dependend transport system  extracellular to periplasm | H+ [periplasm] + Siroheme [extracellular space] -> H+ [cytosol] + Siroheme [periplasm] | several | - | k141_36_79 | -
Trinitrotoluene transport via diffusion  extracellular to periplasm  irreversible | 2 4 6 Trinitrotoluene [extracellular space] -> 2 4 6 Trinitrotoluene [periplasm] | several | - | - | -
Toluene  outer membrane porin transport | Toluene [extracellular space] <-> Toluene [periplasm] | several | - | - | -
Tetracycline transport via TolC system | H+ [periplasm] + Tetracycline [periplasm] -> H+ [cytosol] + Tetracycline [extracellular space] | several | - | k141_41_323 or (k141_118_76 and k141_22_23) or (k141_118_76 and k141_22_23 and k141_22_24) | -
Novobiocin transport via diffusion (extracellular to periplasm) | Novobiocin [extracellular space] <-> Novobiocin [periplasm] | several | - | none (spontaneous) | -
Novobiocin transport via TolC system | H+ [periplasm] + Novobiocin [periplasm] -> H+ [cytosol] + Novobiocin [extracellular space] | several | - | k141_118_76 and k141_22_23 | -
Protoheme transport irreversible out via diffusion (periplasm to extracellular) | Protoheme [periplasm] -> Protoheme [extracellular space] | several | - | - | -
Heme ton dependend transport system  extracellular to periplasm | H+ [periplasm] + Protoheme [extracellular space] -> H+ [cytosol] + Protoheme [periplasm] | several | - | k141_36_79 | -

Genes: k141_41_323, k141_118_76, k141_22_23, k141_22_24, k141_17_11, k141_17_18, k141_36_79

Subsystem: Transport, Outer Membrane